One subsystem of CLIB215 (cdanielmachado/yeast_36_strains), a genome-scale metabolic model of Saccharomyces cerevisiae S288C: 5 reactions and 4 genes.
The model file names no subsystems; reactions are grouped by the subsystem or pathway that their identifiers have in BiGG, VMH, KEGG or MetaCyc, so a group may be only a fragment of its pathway.

reaction | equation | compartment | EC | gene rule | PMID
Aminoacetone:oxygen oxidoreductase(deaminating)(flavin-containing) | Aminoacetone + H2O + O2 => Hydrogen peroxide + Methylglyoxal + Ammonium | cytosol | 1.4.3.21, 1.4.3.4, 1.4.3.6 | - | -
L-Lactaldehyde:NADP+ 1-oxidoreductase | H+ + Methylglyoxal + Nicotinamide adenine dinucleotide phosphate - reduced => L-Lactaldehyde + Nicotinamide adenine dinucleotide phosphate | cytosol | 1.1.1.283, 1.2.1.49 | GRE2 [YOL151W] or GRE3 [YHR104W] | -
Lactoylglutathione lyase | Reduced glutathione + Methylglyoxal => (R)-S-Lactoylglutathione | cytosol | 4.4.1.5 | GLO1 [YML004C] | -
Hydroxyacylglutathione hydrolase | H2O + (R)-S-Lactoylglutathione => Reduced glutathione + H+ + D-Lactate | cytosol | 3.1.2.6 | GLO2 [YDR272W] | -
Methylglyoxal synthase | Dihydroxyacetone phosphate => Methylglyoxal + Phosphate | cytosol | 4.2.3.3 | - | -

Genes: GLO2, GRE2, GRE3, GLO1

Subsystem: Methylglyoxal Metabolism